De Novo Triacylglycerol Biosynthesis TG(22:1(13Z)/20:5(5Z,8Z,11Z,14Z,17Z)/22:2(13Z,16Z)) (SMP0023740, PW024615)

Organism: Homo sapiens
Category: Metabolic

Summary
A triglyceride (TG, triacylglycerol, TAG, or triacylglyceride) is an ester derived from glycerol and three fatty acids. Triglycerides are the main constituents of body fat in humans and other animals, as well as vegetable fat. They are also present in the blood to enable the bidirectional transference of adipose fat and blood glucose from the liver, and are a major component of human skin oils. (Wikipedia) De novo biosynthesis of triglycerides is also known as the phosphatidic acid pathway, and it is mainly associated with the liver and adipose tissue. All membrane-localized enzymes are coloured dark green in the image. First, dihydroxyacetone phosphate (or glycerone phosphate) from glycolysis is used by the cytosolic enzyme glycerol-3-phosphate dehydrogenase [NAD(+)] to synthesize sn-glycerol 3-phosphate. Second, the mitochondrial outer membrane enzyme glycerol-3-phosphate acyltransferase esterifies an acyl-group to the sn-1 position of sn-glycerol 3-phosphate to form 1-acyl-sn-glycerol 3-phosphate (lysophosphatidic acid or LPA). The next three steps are localized to the endoplasmic reticulum membrane. The enzyme 1-acyl-sn-glycerol-3-phosphate acyltransferase converts LPA into phosphatidic acid (1,2-diacyl-sn-glycerol 3-phosphate) by esterifying an acyl-group to the sn-2 position of the glycerol backbone. Next, magnesium-dependent phosphatidate phosphatase catalyzes the conversion of phosphatidic acid into diacylglycerol. Last, the enzyme diacylglycerol O-acyltransferase synthesizes triacylglycerol from diacylglycerol and a fatty acyl-CoA.

Reactions and transport
1. NADH + Dihydroxyacetone phosphate + Hydrogen Ion => NAD + Glycerol 3-phosphate; catalyst: Glycerol-3-phosphate dehydrogenase [NAD(+)], cytoplasmic (GPD1)
2. Glycerol 3-phosphate + Erucoyl-CoA => Coenzyme A + LPA(22:1(13Z)/0:0); catalyst: Glycerol-3-phosphate acyltransferase 1, mitochondrial (GPAM)
3. LPA(22:1(13Z)/0:0) + Eicosapentaenoyl-CoA => Coenzyme A + PA(22:1(13Z)/20:5(5Z,8Z,11Z,14Z,17Z)); catalyst: 1-acyl-sn-glycerol-3-phosphate acyltransferase alpha (AGPAT1)
4. PA(22:1(13Z)/20:5(5Z,8Z,11Z,14Z,17Z)) + Water => DG(22:1(13Z)/20:5(5Z,8Z,11Z,14Z,17Z)/0:0) + Phosphate; catalyst: Phosphatidate phosphatase LPIN1 (LPIN1)
5. DG(22:1(13Z)/20:5(5Z,8Z,11Z,14Z,17Z)/0:0) + Docosadienoyl-CoA => Coenzyme A + TG(22:1(13Z)/20:5(5Z,8Z,11Z,14Z,17Z)/22:2(13Z,16Z)); catalyst: Diacylglycerol O-acyltransferase 1 (DGAT1)

Linked pathways
Glycolysis via Dihydroxyacetone phosphate

Proteins
Glycerol-3-phosphate acyltransferase 1, mitochondrial (GPAM, Q9HCL2); Glycerol-3-phosphate dehydrogenase [NAD(+)], cytoplasmic (GPD1, P21695); 1-acyl-sn-glycerol-3-phosphate acyltransferase alpha (AGPAT1, Q99943); Diacylglycerol O-acyltransferase 1 (DGAT1, O75907); Phosphatidate phosphatase LPIN1 (LPIN1, Q14693)

Metabolites
Coenzyme A; DG(22:1(13Z)/20:5(5Z,8Z,11Z,14Z,17Z)/0:0); Dihydroxyacetone phosphate; Docosadienoyl-CoA; Eicosapentaenoyl-CoA; Erucoyl-CoA; Glycerol 3-phosphate; Hydrogen Ion; LPA(22:1(13Z)/0:0); NAD; NADH; PA(22:1(13Z)/20:5(5Z,8Z,11Z,14Z,17Z)); Phosphate; TG(22:1(13Z)/20:5(5Z,8Z,11Z,14Z,17Z)/22:2(13Z,16Z)); Water

References
PMID 18238778, PMID 21873652, PMID 16214399, PMID 8944226, PMID 24549054, PMID 7772607, PMID 14702039, PMID 17974005